Cardiolipin Biosynthesis CL(i-12:0/i-18:0/a-17:0/i-15:0)[rac] (PW480724)

Organism: Homo sapiens
Category: Metabolic

Reactions among these elements
1. Dihydroxyacetone phosphate + NADH => Glycerol 3-phosphate + NAD; catalyst: Glycerol-3-phosphate dehydrogenase [NAD(+)], cytoplasmic (GPD1)
2. Isododecanoyl-CoA + Glycerol 3-phosphate => Coenzyme A + LysoPA(i-12:0/0:0); catalyst: Glycerol-3-phosphate acyltransferase (GPAM)
3. LysoPA(i-12:0/0:0) + Isooctadecanoyl-CoA => PA(i-12:0/i-18:0) + Coenzyme A; catalyst: 1-Acyl-sn-glycerol-3-phosphate acyltransferase epsilon (AGPAT5)
4. Cytidine triphosphate + PA(i-12:0/i-18:0) => Pyrophosphate + CDP-DG(i-12:0/i-18:0); catalyst: Phosphatidate cytidylyltransferase 2 (CDS2)
5. CDP-DG(i-12:0/i-18:0) + Glycerol 3-phosphate => PGP(i-12:0/i-18:0) + Cytidine monophosphate; catalyst: CDP-diacylglycerol--glycerol-3-phosphate 3-phosphatidyltransferase, mitochondrial (PGS1)

Proteins
Glycerol-3-phosphate dehydrogenase [NAD(+)], cytoplasmic (GPD1, P21695); 1-Acyl-sn-glycerol-3-phosphate acyltransferase epsilon (AGPAT5, Q9NUQ2); Phosphatidate cytidylyltransferase 2 (CDS2, O95674); CDP-diacylglycerol--glycerol-3-phosphate 3-phosphatidyltransferase, mitochondrial (PGS1, Q32NB8); Phosphatidylglycerophosphatase and protein-tyrosine phosphatase 1 (PTPMT1, Q8WUK0); Cardiolipin synthase (CRLS1, Q9UJA2); Glycerol-3-phosphate acyltransferase

Genes in the diagram
GPAM

Metabolites
CDP-DG(a-17:0/i-15:0); CDP-DG(i-12:0/i-18:0); Coenzyme A; Cytidine monophosphate; Cytidine triphosphate; Dihydroxyacetone phosphate; Glycerol 3-phosphate; Hydrogen Ion; Isododecanoyl-CoA; Isooctadecanoyl-CoA; LysoPA(i-12:0/0:0); NAD; NADH; PA(i-12:0/i-18:0); PG(16:0/16:0); PGP(i-12:0/i-18:0); Phosphate; Pyrophosphate; Water

Description
Cardiolipin (CL) is an important component of the inner mitochondrial membrane where it constitutes about 20% of the total lipid composition. It is essential for the optimal function of numerous enzymes that are involved in mitochondrial energy metabolism (Wikipedia). Cardiolipin biosynthesis occurs mainly in the mitochondria, but there also exists an alternative synthesis route for CDP-diacylglycerol that takes place in the endoplasmic reticulum. This second route may supplement this pathway. All membrane-localized enzymes are coloured dark green in the image. First, dihydroxyacetone phosphate (or glycerone phosphate) from glycolysis is used by the cytosolic enzyme glycerol-3-phosphate dehydrogenase [NAD(+)] to synthesize sn-glycerol 3-phosphate. Second, the mitochondrial outer membrane enzyme glycerol-3-phosphate acyltransferase esterifies an acyl-group to the sn-1 position of sn-glycerol 3-phosphate to form 1-acyl-sn-glycerol 3-phosphate (lysophosphatidic acid or LPA). Third, the enzyme 1-acyl-sn-glycerol-3-phosphate acyltransferase converts LPA into phosphatidic acid (PA or 1,2-diacyl-sn-glycerol 3-phosphate) by esterifying an acyl-group to the sn-2 position of the glycerol backbone. PA is then transferred to the inner mitochondrial membrane to continue cardiolipin synthesis. Fourth, magnesium-dependent phosphatidate cytidylyltransferase catalyzes the conversion of PA into CDP-diacylglycerol. Fifth, CDP-diacylglycerol--glycerol-3-phosphate 3-phosphatidyltransferase synthesizes phosphatidylglycerophosphate (PGP). Sixth, phosphatidylglycerophosphatase and protein-tyrosine phosphatase dephosphorylates PGP to form phosphatidylglycerol (PG). Last, cardiolipin synthase catalyzes the synthesis of cardiolipin by transferring a phosphatidyl group from a second CDP-diacylglycerol to PG. It requires a divalent metal cation cofactor.

References
PMID 16678169, PMID 21173190, PMID 22409430, PMID 16460752